Path2Models BMID000000142819: Alanine, aspartate and glutamate metabolism
Organism: Ornithobacterium rhinotracheale (strain ATCC 51463 / DSM 15997 / CCUG 23171 / LMG 9086)
24 reactions and 16 genes.
The model assigns no subsystems; reactions are grouped by the KEGG pathway of their KEGG reaction, so a group may be only a fragment of its pathway. Arrows are two-way because the pipeline did not curate directions.

reaction | equation | compartment | EC | gene rule | PMID
5-phosphoribosylamine:diphosphate phospho-alpha-D-ribosyltransferase (glutamate-amidating) | H2O + L-glutamine zwitterion + 5-phosphoribosyl diphosphate <=> diphosphate(3-) + 5-phosphonato-D-ribosylaminium(1-) + L-glutamate | intracellular | 2.4.2.14 | ORNRH_RS04395 | -
L-aspartate:L-glutamine amido-ligase (AMP-forming) | H2O + ATP + L-glutamine zwitterion + L-aspartate(1-) <=> H(+) + diphosphate(3-) + AMP + L-asparagine zwitterion + L-glutamate | intracellular | 6.3.5.4 | asnB or ORNRH_RS03065 | -
L-Asparagine amidohydrolase | NH4(+) + L-aspartate(1-) <=> L-asparagine zwitterion + H2O | intracellular | 3.5.1.1, 3.5.1.38, 3.5.5.4 | ORNRH_RS03065 or asnB | -
L-aspartate:ammonia ligase (AMP-forming) | H(+) + diphosphate(3-) + AMP + L-asparagine zwitterion <=> NH4(+) + ATP + L-aspartate(1-) | intracellular | 6.3.1.1, 6.3.5.4 | asnB or ORNRH_RS03065 | -
IMP:L-aspartate ligase (GDP-forming) | H(+) + IMP(2-) + L-aspartate(1-) + GTP <=> 2 H(+) + GDP(2-) + N(6)-(1,2-dicarboxylatoethyl)-AMP(4-) + phosphate | intracellular | 6.3.4.4 | ORNRH_RS08915 | -
N6-(1,2-dicarboxyethyl)AMP AMP-lyase (fumarate-forming) | AMP + fumarate(2-) <=> N(6)-(1,2-dicarboxylatoethyl)-AMP(4-) | intracellular | 4.3.2.2 | purB | -
L-Aspartate:2-oxoglutarate aminotransferase | oxaloacetate + L-glutamate <=> 2-oxoglutarate + L-aspartate(1-) | intracellular | 2.6.1.1 | ORNRH_RS03860 or ORNRH_RS06720 | -
L-glutamate:NAD+ oxidoreductase (deaminating) | H2O + NAD(+) + L-glutamate <=> H(+) + NADH(2-) + NH4(+) + 2-oxoglutarate | intracellular | 1.4.1.2, 1.4.1.3, 1.4.1.4 | ORNRH_RS10725 or ORNRH_RS03860 or ORNRH_RS06720 | -
L-Glutamate:NADP+ oxidoreductase (deaminating) | H2O + NADP(+) + L-glutamate <=> H(+) + NH4(+) + 2-oxoglutarate + NADPH | intracellular | 1.4.1.13, 1.4.1.2, 1.4.1.3, 1.4.1.4 | ORNRH_RS10725 or ORNRH_RS03860 or ORNRH_RS06720 | -
L-glutamate:NAD+ oxidoreductase (transaminating) | H(+) + NADH(2-) + 2-oxoglutarate + L-glutamine zwitterion <=> NAD(+) + 2 L-glutamate | intracellular | 1.4.1.14 | ORNRH_RS03860 or ORNRH_RS06720 or ORNRH_RS10725 or asnB | -
L-Glutamate:ammonia ligase (ADP-forming) | H(+) + L-glutamine zwitterion + ADP + phosphate <=> NH4(+) + ATP + L-glutamate | intracellular | 6.3.1.2 | ORNRH_RS01605 | -
(S)-1-pyrroline-5-carboxylate:NAD+ oxidoreductase | 2 H2O + (S)-1-pyrroline-5-carboxylate + NAD(+) <=> H(+) + NADH(2-) + L-glutamate | intracellular | 1.5.1.-, 1.5.1.12 | pruA | -
(S)-1-pyrroline-5-carboxylate:NADP+ oxidoreductase | 2 H2O + (S)-1-pyrroline-5-carboxylate + NADP(+) <=> H(+) + NADPH + L-glutamate | intracellular | 1.5.1.12 | pruA | -
L-Glutamine amidohydrolase | H2O + L-glutamine zwitterion <=> NH4(+) + L-glutamate | intracellular | 1.4.1.13, 1.4.7.1, 3.5.1.2, 3.5.1.38, 4.3.3.6, 6.3.5.4, 6.3.5.5 | ORNRH_RS01605 | -
L-glutamine:D-fructose-6-phosphate isomerase (deaminating) | L-glutamine zwitterion + beta-D-fructofuranose 6-phosphate(2-) <=> 2-ammonio-2-deoxy-D-glucopyranose 6-phosphate(1-) + L-glutamate | intracellular | 2.6.1.16 | ORNRH_RS00530 or nagB | -
L-Glutamate:NADP+ oxidoreductase (transaminating) | H(+) + 2-oxoglutarate + L-glutamine zwitterion + NADPH <=> NADP(+) + 2 L-glutamate | intracellular | 1.4.1.13 | ORNRH_RS03860 or ORNRH_RS06720 or ORNRH_RS10725 or asnB | -
L-Alanine:2-oxoglutarate aminotransferase | pyruvate + L-glutamate <=> 2-oxoglutarate + L-alanine zwitterion | intracellular | 2.6.1.2 | ORNRH_RS04030 or ORNRH_RS03860 or ORNRH_RS06720 | -
L-Alanine:NAD+ oxidoreductase (deaminating) | H2O + L-alanine zwitterion + NAD(+) <=> H(+) + NADH(2-) + NH4(+) + pyruvate | intracellular | 1.4.1.1 | ORNRH_RS04030 | -
Succinate-semialdehyde:NAD+ oxidoreductase | 2 H(+) + NADH(2-) + succinate(2-) <=> 4-oxobutanoate + H2O + NAD(+) | intracellular | 1.2.1.16, 1.2.1.24 | ORNRH_RS10430 | -
Succinate-semialdehyde:NADP+ oxidoreductase | 2 H(+) + succinate(2-) + NADPH <=> 4-oxobutanoate + H2O + NADP(+) | intracellular | 1.2.1.16, 1.2.1.79 | ORNRH_RS10430 | -
L-Aspartate ammonia-lyase | NH4(+) + fumarate(2-) <=> L-aspartate(1-) | intracellular | 3.5.1.38, 4.3.1.1 | aspA | -
L-alanine:oxaloacetate aminotransferase | pyruvate + L-aspartate(1-) <=> L-alanine zwitterion + oxaloacetate | intracellular | 2.6.1.12 | ORNRH_RS04030 | -
L-Alanine:glyoxylate aminotransferase | pyruvate + glycine <=> L-alanine zwitterion + glyoxylate | intracellular | 2.6.1.44 | ORNRH_RS04030 | -
2-(Nomega-L-arginino)succinate arginine-lyase (fumarate-forming) | L-argininium(1+) + fumarate(2-) <=> (N(omega)-L-arginino)succinate(1-) | intracellular | 4.3.2.1 | argH | -